1124_or_mb1_mdr_rdr_dp_mb2_lib_bz_fix (JorgeAEP/JorgeEspejel_MasterThesis): Tyrosine metabolism
Organism: an organism or community that the file does not name
6 reactions and 3 genes.
The model file names no subsystems; reactions are grouped by the subsystem or pathway that their identifiers have in BiGG, VMH, KEGG or MetaCyc, so a group may be only a fragment of its pathway.

- 3-(4-Hydroxyphenyl)pyruvate + O2 → CO2 + Homogentisate in the cytosol. 4 Hydroxyphenylpyruvateoxygen oxidoreductase (EC 1.13.11.27), encoded by NDLJNA_02527.
- Homogentisate + O2 → 4 Maleylacetoacetate + H+ in the cytosol. Homogentisateoxygen 1 2 oxidoreductase  decyclizing (EC 1.13.11.5), no gene assigned.
- 4 Maleylacetoacetate → 4 Fumarylacetoacetate in the cytosol. Maleylacetoacetate isomerase (EC 5.2.1.2), no gene assigned.
- 4 Fumarylacetoacetate + H2O → Acetoacetate + Fumarate + H+ in the cytosol. Fumarylacetoacetase (EC 3.7.1.2), encoded by NDLJNA_00270.
- 2-Hydroxyhepta-2-4-dienedioate ⇌ 2-Oxohept-3-ene-1,7-dioate in the cytosol. 2-hydroxyhepta-2,4-diene-1,7-dioate isomerase, encoded by NDLJNA_02763.
- 2-Oxohept-3-ene-1,7-dioate + H2O → 2,4-Dihydroxyhept-2-enedioate in the cytosol. 2-oxo-hept-3-ene-1,7-dioate hydratase (EC 4.2.1.-), no gene assigned.

Genes: NDLJNA_02527, NDLJNA_00270, NDLJNA_02763